L_lactis_310 (DriesClose/Validation-PaRMMoSaHN): glycine betaine degradation III
Organism: an organism or community that the file does not name
5 reactions and 3 genes.

reaction | equation | compartment | EC | gene rule | PMID
L-serine ammonia-lyase | L-Serine → Pyruvate + NH3 | cytosol | 4.3.1.19, 4.2.1.16 | MAHDIM_04865 and MAHDIM_04870 | -
L-Serine hydro-lyase (deaminating) | L-Serine ⇌ H2O + Dehydroalanine | cytosol | 4.3.1.17, 4.2.1.13 | MAHDIM_04865 and MAHDIM_04870 | -
2-Aminoacrylate aminohydrolase | H2O + Dehydroalanine → Pyruvate + NH3 | cytosol | 4.3.1.17, 4.2.1.13 | MAHDIM_04865 and MAHDIM_04870 | -
5,10-Methylenetetrahydrofolate:glycine hydroxymethyltransferase | H2O + Glycine + 5-10-Methylenetetrahydrofolate ⇌ L-Serine + Tetrahydrofolate | cytosol | 2.1.2.1 | MAHDIM_03505 | -
5,10-methylenetetrahydromethanopterin:glycine hydroxymethyltransferase | L-Serine + H4MPT → H2O + Glycine + 5,10-Methylenetetrahydromethanopterin | cytosol | 2.1.2.1 | MAHDIM_03505 | - Closed in the default model.